# Cardiolipin Biosynthesis CL(i-12:0/14:0/a-21:0/25:0) (PW315824)

Organism: Mus musculus
Category: Metabolic
Propagated by homology from PW232855

## Description
Cardiolipin (CL) is an important component of the inner mitochondrial membrane where it constitutes about 20% of the total lipid composition. It is essential for the optimal function of numerous enzymes that are involved in mitochondrial energy metabolism (Wikipedia). Cardiolipin biosynthesis occurs mainly in the mitochondria, but there also exists an alternative synthesis route for CDP-diacylglycerol that takes place in the endoplasmic reticulum. This second route may supplement this pathway. All membrane-localized enzymes are coloured dark green in the image. First, dihydroxyacetone phosphate (or glycerone phosphate) from glycolysis is used by the cytosolic enzyme glycerol-3-phosphate dehydrogenase [NAD(+)] to synthesize sn-glycerol 3-phosphate. Second, the mitochondrial outer membrane enzyme glycerol-3-phosphate acyltransferase esterifies an acyl-group to the sn-1 position of sn-glycerol 3-phosphate to form 1-acyl-sn-glycerol 3-phosphate (lysophosphatidic acid or LPA). Third, the enzyme 1-acyl-sn-glycerol-3-phosphate acyltransferase converts LPA into phosphatidic acid (PA or 1,2-diacyl-sn-glycerol 3-phosphate) by esterifying an acyl-group to the sn-2 position of the glycerol backbone. PA is then transferred to the inner mitochondrial membrane to continue cardiolipin synthesis. Fourth, magnesium-dependent phosphatidate cytidylyltransferase catalyzes the conversion of PA into CDP-diacylglycerol. Fifth, CDP-diacylglycerol--glycerol-3-phosphate 3-phosphatidyltransferase synthesizes phosphatidylglycerophosphate (PGP). Sixth, phosphatidylglycerophosphatase and protein-tyrosine phosphatase dephosphorylates PGP to form phosphatidylglycerol (PG). Last, cardiolipin synthase catalyzes the synthesis of cardiolipin by transferring a phosphatidyl group from a second CDP-diacylglycerol to PG. It requires a divalent metal cation cofactor.

## Reactions among these elements
1. Dihydroxyacetone phosphate + NADH => Glycerol 3-phosphate + NAD; catalyst: Glycerol-3-phosphate dehydrogenase [NAD(+)], cytoplasmic (Gpd1)
2. Isododecanoyl-CoA + Glycerol 3-phosphate => Coenzyme A + LysoPA(i-12:0/0:0); catalyst: Glycerol-3-phosphate acyltransferase

## Proteins
Glycerol-3-phosphate dehydrogenase [NAD(+)], cytoplasmic (Gpd1, P13707); Glycerol-3-phosphate dehydrogenase [NAD(+)], cytoplasmic (Gpd1, Q5DTS5); 1-Acyl-sn-glycerol-3-phosphate acyltransferase epsilon (Agpat5, Q9D1E8); 1-acyl-sn-glycerol-3-phosphate acyltransferase epsilon (Agpat5, Q8CGN6); Phosphatidate cytidylyltransferase 2 (Cds2, Q99L43); Phosphatidate cytidylyltransferase 2 (Cds2, Q6NSU1); CDP-diacylglycerol--glycerol-3-phosphate 3-phosphatidyltransferase, mitochondrial (Pgs1, Q8BHF7); CDP-diacylglycerol--glycerol-3-phosphate 3-phosphatidyltransferase, mitochondrial (Pgs1, Q8R4R7); Phosphatidylglycerophosphatase and protein-tyrosine phosphatase 1 (Ptpmt1, Q66GT5); Phosphatidylglycerophosphatase and protein-tyrosine phosphatase 1 (Ptpmt1, Q9D622); Glycerol-3-phosphate acyltransferase; Cardiolipin synthase

## Genes in the diagram
Gpam, Crls1

## Metabolites
Coenzyme A; Cytidine monophosphate; Cytidine triphosphate; Dihydroxyacetone phosphate; Glycerol 3-phosphate; Hydrogen Ion; Isododecanoyl-CoA; LysoPA(i-12:0/0:0); NAD; NADH; PG(16:0/16:0); Phosphate; Pyrophosphate; Tetradecanoyl-CoA ; Water